filtered-Reactions.tbl (DriesClose/Validation-PaRMMoSaHN): NAD de novo biosynthesis IV (anaerobic)
Organism: an organism or community that the file does not name
3 reactions and 2 genes.

reaction | equation | compartment | EC | gene rule | PMID
ATP:nicotinamide-nucleotide adenylyltransferase | ATP + Nicotinamide ribonucleotide ⇌ PPi + NAD | cytosol | 2.7.7.18 | KDHFCO_07675 | -
ATP:nicotinamide-nucleotide adenylyltransferase | ATP + Nicotinate ribonucleotide ⇌ PPi + Deamido-NAD | cytosol | 2.7.7.18 | KDHFCO_07675 | -
deamido-NAD+:ammonia ligase (AMP-forming) | ATP + NH3 + Deamido-NAD → PPi + 2 H+ + NAD + AMP | cytosol | 6.3.1.5 | KDHFCO_07655 | -

Genes: KDHFCO_07675, KDHFCO_07655